One subsystem of Thioalkalivibrio_SEED_model (Leosair/MetNet), a genome-scale metabolic model of an organism or community that the file does not name: 7 reactions and 10 genes.
The model file names no subsystems; reactions are grouped by the subsystem or pathway that their identifiers have in BiGG, VMH, KEGG or MetaCyc, so a group may be only a fragment of its pathway.

- 2 H2O + ATP + 5-Oxoproline → ADP + Phosphate + L-Glutamate + H+ in the cytosol_0. 5 oxo L proline amidohydrolase ATP hydrolysing (EC 3.5.2.9), encoded by fig.6666666.1085916.peg.2542.
- ATP + L-Glutamate + L-Cysteine → ADP + Phosphate + H+ + gamma-Glutamylcysteine in the cytosol_0. L-Glutamate:L-cysteine gamma-ligase (ADP-forming) (EC 6.3.2.2), encoded by fig.6666666.1085916.peg.2324.
- ATP + Glycine + gamma-Glutamylcysteine → ADP + Phosphate + GSH + H+ in the cytosol_0. gamma-L-Glutamyl-L-cysteine:glycine ligase (ADP-forming) (EC 6.3.2.3), encoded by fig.6666666.1085916.peg.2136.
- H2O + GSH ⇌ L-Glutamate + Cys-Gly in the cytosol_0. glutathione gamma glutamylaminopeptidase (EC 2.3.2.2, 3.4.19.13), encoded by fig.6666666.1085916.peg.97 or fig.6666666.1085916.peg.2455.
- H2O + Cys-Gly ⇌ Glycine + L-Cysteine in the cytosol_0. L cysteinylglycine dipeptidase (EC 3.4.11.1, 3.4.11.2, 3.4.11.23), encoded by fig.6666666.1085916.peg.2240 or fig.6666666.1085916.peg.851.
- NADP + 2 GSH ⇌ NADPH + H+ + Oxidized glutathione in the cytosol_0. glutathione:NADP+ oxidoreductase (EC 1.6.4.2, 1.8.1.7), encoded by fig.6666666.1085916.peg.1722.
- 2 GSH + H2S2O3 ⇌ H+ + Sulfite + Oxidized glutathione + H2S in the cytosol_0. Thiosulfate:thiol sulfurtransferase (EC 2.8.1.3), encoded by fig.6666666.1085916.peg.3781 or fig.6666666.1085916.peg.1074.

Genes: fig.6666666.1085916.peg.2136, fig.6666666.1085916.peg.2324, fig.6666666.1085916.peg.2240, fig.6666666.1085916.peg.851, fig.6666666.1085916.peg.97, fig.6666666.1085916.peg.2455, fig.6666666.1085916.peg.1722, fig.6666666.1085916.peg.2542, fig.6666666.1085916.peg.3781, fig.6666666.1085916.peg.1074

Subsystem: Glutathione metabolism